N-Glycan biosynthesis in Haloferax volcanii (strain ATCC 29605 / DSM 3757 / JCM 8879 / NBRC 14742 / NCIMB 2012 / VKM B-1768 / DS2)
Subsystem of Path2Models BMID000000140545, a genome-scale metabolic model of Haloferax volcanii (strain ATCC 29605 / DSM 3757 / JCM 8879 / NBRC 14742 / NCIMB 2012 / VKM B-1768 / DS2). It holds 2 reactions and 2 genes.
The model assigns no subsystems; reactions are grouped by the KEGG pathway of their KEGG reaction, so a group may be only a fragment of its pathway. Arrows are two-way because the pipeline did not curate directions.

1. R05976_c, EC 2.4.99.18
   Dolichyl diphosphate + MNXM9288 <-> Protein asparagine + MNXM9308  (intracellular)
   Genes: HVO_RS12050

2. GDPmannose:dolichyl-phosphate O-beta-D-mannosyltransferase, EC 2.4.1.83
   H(+) + GDP-alpha-D-mannose + Dolichyl phosphate <-> Dolichyl phosphate D-mannose + GDP(2-)  (intracellular)
   Genes: aglJ